Butanoate metabolism in Chlamydia trachomatis serovar E (strain E/11023)
Subsystem of Path2Models BMID000000142764, a genome-scale metabolic model of Chlamydia trachomatis serovar E (strain E/11023). It holds 5 reactions and 6 genes.
The model assigns no subsystems; reactions are grouped by the KEGG pathway of their KEGG reaction, so a group may be only a fragment of its pathway. Arrows are two-way because the pipeline did not curate directions.

1. Succinate:ubiquinone oxidoreductase (MNXR35686_i), EC 1.3.5.1
   succinate(2-) + Ubiquinone <=> Ubiquinol + fumarate(2-)  (intracellular)
   Genes: E11023_03100 or E11023_03115

2. butanal:NADP+ oxidoreductase (CoA-acylating) (MNXR6304_i), EC 1.2.1.10, 1.2.1.57
   H(+) + butanoyl-CoA + NADPH <=> butanal + CoA + NADP(+)  (intracellular)

3. R03545 (MNXR5472_i), EC 1.1.1.-
   H(+) + butanal + NADPH <=> butan-1-ol + NADP(+)  (intracellular)

4. Acetyl-CoA:formate C-acetyltransferase (MNXR4175_i), EC 1.97.1.4, 2.3.1.54
   CoA + pyruvate <=> acetyl-CoA(4-) + formate  (intracellular)
   Genes: E11023_01265 or E11023_01270 or E11023_01275 or E11023_02925

5. pyruvate:ferredoxin 2-oxidoreductase (CoA-acetylating) (MNXR56605_i), EC 1.2.7.-, 1.2.7.1
   H(+) + CO(2) + reduced ferredoxin + acetyl-CoA(4-) <=> CoA + oxidized ferredoxin + pyruvate  (intracellular)
   Genes: E11023_01265 or E11023_01270 or E11023_01275 or E11023_02925